# Cardiolipin Biosynthesis CL(16:0/18:1(11Z)/18:0/18:1(9Z)) (SMP0027162, PW028039)

Organism: Homo sapiens
Category: Metabolic

## Steps
1. NADH + Dihydroxyacetone phosphate + Hydrogen Ion => NAD + Glycerol 3-phosphate; enzyme: Glycerol-3-phosphate dehydrogenase [NAD(+)], cytoplasmic (GPD1)
2. Palmityl-CoA + Glycerol 3-phosphate => Coenzyme A + LPA(16:0/0:0); enzyme: Glycerol-3-phosphate acyltransferase 1, mitochondrial (GPAM)
3. LPA(16:0/0:0) + cis-Vaccenoyl-CoA => Coenzyme A + PA(16:0/18:1(11Z)); enzyme: 1-acyl-sn-glycerol-3-phosphate acyltransferase epsilon (AGPAT5)
4. Cytidine triphosphate + PA(16:0/18:1(11Z)) => CDP-DG(16:0/18:1(11Z)) + Pyrophosphate; enzyme: Phosphatidate cytidylyltransferase 2 (CDS2); EC 2.7.7.41
5. CDP-DG(16:0/18:1(11Z)) + Glycerol 3-phosphate => Cytidine monophosphate + PGP(16:0/18:1(11Z)); enzyme: CDP-diacylglycerol--glycerol-3-phosphate 3-phosphatidyltransferase, mitochondrial (PGS1); EC 2.7.8.5
6. Water + PGP(16:0/18:1(11Z)) => PG(16:0/18:1(11Z)) + Phosphate; enzyme: Phosphatidylglycerophosphatase and protein-tyrosine phosphatase 1 (PTPMT1)
7. CDP-DG(18:0/18:1(9Z)) + PG(16:0/18:1(11Z)) => CL(16:0/18:1(11Z)/18:0/18:1(9Z)) + Cytidine monophosphate; enzyme: Cardiolipin synthase (CRLS1)

## Linked pathways
Glycolysis via Dihydroxyacetone phosphate

## Proteins
Phosphatidate cytidylyltransferase 2 (CDS2, O95674); Cardiolipin synthase (CRLS1, Q9UJA2); CDP-diacylglycerol--glycerol-3-phosphate 3-phosphatidyltransferase, mitochondrial (PGS1, Q32NB8); Glycerol-3-phosphate acyltransferase 1, mitochondrial (GPAM, Q9HCL2); Glycerol-3-phosphate dehydrogenase [NAD(+)], cytoplasmic (GPD1, P21695); Phosphatidylglycerophosphatase and protein-tyrosine phosphatase 1 (PTPMT1, Q8WUK0); 1-acyl-sn-glycerol-3-phosphate acyltransferase epsilon (AGPAT5, Q9NUQ2)

## Metabolites
CDP-DG(16:0/18:1(11Z)); CDP-DG(18:0/18:1(9Z)); CL(16:0/18:1(11Z)/18:0/18:1(9Z)); Coenzyme A; Cytidine monophosphate; Cytidine triphosphate; Dihydroxyacetone phosphate; Glycerol 3-phosphate; Hydrogen Ion; LPA(16:0/0:0); NAD; NADH; PA(16:0/18:1(11Z)); PG(16:0/18:1(11Z)); PGP(16:0/18:1(11Z)); Palmityl-CoA; Phosphate; Pyrophosphate; Water; cis-Vaccenoyl-CoA

## Summary
Cardiolipin (CL) is an important component of the inner mitochondrial membrane where it constitutes about 20% of the total lipid composition. It is essential for the optimal function of numerous enzymes that are involved in mitochondrial energy metabolism. (Wikipedia) Cardiolipin biosynthesis occurs mainly in the mitochondria, but there also exists an alternative synthesis route for CDP-diacylglycerol that takes place in the endoplasmic reticulum. This second route may supplement this pathway. All membrane-localized enzymes are coloured dark green in the image. First, dihydroxyacetone phosphate (or glycerone phosphate) from glycolysis is used by the cytosolic enzyme glycerol-3-phosphate dehydrogenase [NAD(+)] to synthesize sn-glycerol 3-phosphate. Second, the mitochondrial outer membrane enzyme glycerol-3-phosphate acyltransferase esterifies an acyl-group to the sn-1 position of sn-glycerol 3-phosphate to form 1-acyl-sn-glycerol 3-phosphate (lysophosphatidic acid or LPA). Third, the enzyme 1-acyl-sn-glycerol-3-phosphate acyltransferase converts LPA into phosphatidic acid (PA or 1,2-diacyl-sn-glycerol 3-phosphate) by esterifying an acyl-group to the sn-2 position of the glycerol backbone. PA is then transferred to the inner mitochondrial membrane to continue cardiolipin synthesis. Fourth, magnesium-dependent phosphatidate cytidylyltransferase catalyzes the conversion of PA into CDP-diacylglycerol. Fifth, CDP-diacylglycerol--glycerol-3-phosphate 3-phosphatidyltransferase synthesizes phosphatidylglycerophosphate (PGP). Sixth, phosphatidylglycerophosphatase and protein-tyrosine phosphatase dephosphorylates PGP to form phosphatidylglycerol (PG). Last, cardiolipin synthase catalyzes the synthesis of cardiolipin by transferring a phosphatidyl group from a second CDP-diacylglycerol to PG. It requires a divalent metal cation cofactor.

## References
PMID 16678169, PMID 21173190, PMID 22409430, PMID 18238778, PMID 16460752, PMID 24549054, PMID 7772607, PMID 14702039, PMID 17974005